# Citrate cycle (TCA cycle) - Rickettsia prowazekii NMRC Madrid E
KEGG pathway rpn00020
Organism: Rickettsia prowazekii NMRC Madrid E (Prokaryotes > Bacteria > Alphaproteobacteria > Rickettsia)
Projected from a reference pathway through KEGG orthologs, so not all of it need apply to this organism.
Class: Metabolism > Carbohydrate metabolism

## Citrate cycle (TCA cycle, Krebs cycle) (module M00009, complete in this genome)
1. Acetyl-CoA + Oxaloacetate <=> Citrate. Citrate + CoA <=> Acetyl-CoA + H2O + Oxaloacetate (R00351, EC 2.3.3.1). Catalysed by citrate synthase: H374_1970.
2. Citrate <=> Isocitrate. Citrate <=> cis-Aconitate + H2O (R01325, EC 4.2.1.3). Catalysed by aconitate hydratase: H374_2470. Then: Isocitrate <=> cis-Aconitate + H2O (R01900, EC 4.2.1.3). Catalysed by aconitate hydratase: H374_2470. Alternatively: Citrate <=> Isocitrate (R01324, EC 4.2.1.3). Catalysed by aconitate hydratase: H374_2470.
3. Isocitrate => 2-Oxoglutarate. Isocitrate + NADP+ <=> Oxalosuccinate + NADPH + H+ (R01899, EC 1.1.1.42). Catalysed by isocitrate dehydrogenase: H374_8240. Then: Oxalosuccinate <=> 2-Oxoglutarate + CO2 (R00268, EC 1.1.1.42). Catalysed by isocitrate dehydrogenase: H374_8240. Alternatively: Isocitrate + NADP+ <=> 2-Oxoglutarate + CO2 + NADPH + H+ (R00267, EC 1.1.1.42). Catalysed by isocitrate dehydrogenase: H374_8240.
4. 2-Oxoglutarate + Enzyme N6-(lipoyl)lysine => [Dihydrolipoyllysine-residue succinyltransferase] S-succinyldihydrolipoyllysine. 2-Oxoglutarate + Thiamin diphosphate <=> 3-Carboxy-1-hydroxypropyl-ThPP + CO2 (R00621, EC 1.2.4.2). Catalysed by 2-oxoglutarate dehydrogenase E1 component: H374_9150. Then: 3-Carboxy-1-hydroxypropyl-ThPP + Enzyme N6-(lipoyl)lysine <=> [Dihydrolipoyllysine-residue succinyltransferase] S-succinyldihydrolipoyllysine + Thiamin diphosphate (R03316, EC 1.2.4.2). Catalysed by 2-oxoglutarate dehydrogenase E1 component: H374_9150. Alternatively: 2-Oxoglutarate + Enzyme N6-(lipoyl)lysine <=> [Dihydrolipoyllysine-residue succinyltransferase] S-succinyldihydrolipoyllysine + CO2 (R01700, EC 1.2.4.2). Catalysed by 2-oxoglutarate dehydrogenase E1 component: H374_9150.
5. [Dihydrolipoyllysine-residue succinyltransferase] S-succinyldihydrolipoyllysine <=> Succinyl-CoA + Enzyme N6-(dihydrolipoyl)lysine. Succinyl-CoA + Enzyme N6-(dihydrolipoyl)lysine <=> CoA + [Dihydrolipoyllysine-residue succinyltransferase] S-succinyldihydrolipoyllysine (R02570, EC 2.3.1.61). Catalysed by 2-oxoglutarate dehydrogenase E2 component (dihydrolipoamide succinyltransferase): H374_9160.
6. Enzyme N6-(dihydrolipoyl)lysine <=> Enzyme N6-(lipoyl)lysine. Enzyme N6-(dihydrolipoyl)lysine + NAD+ <=> Enzyme N6-(lipoyl)lysine + NADH + H+ (R07618, EC 1.8.1.4). Catalysed by dihydrolipoyl dehydrogenase: H374_6100, H374_2410.
7. Succinyl-CoA <=> Succinate. ATP + Succinate + CoA <=> ADP + Orthophosphate + Succinyl-CoA (R00405, EC 6.2.1.5). Catalysed by succinyl-CoA synthetase alpha subunit: H374_6390; succinyl-CoA synthetase beta subunit: H374_6380.
8. Succinate <=> Fumarate. Quinone + Succinate <=> Hydroquinone + Fumarate (R02164, EC 1.3.5.1). Catalysed by succinate dehydrogenase flavoprotein subunit: H374_280; succinate dehydrogenase iron-sulfur subunit: H374_1120; succinate dehydrogenase cytochrome b subunit: H374_300; succinate dehydrogenase membrane anchor subunit: H374_290.
9. Fumarate <=> (S)-Malate. (S)-Malate <=> Fumarate + H2O (R01082, EC 4.2.1.2). Catalysed by fumarate hydratase, class II: H374_3900.
10. (S)-Malate <=> Oxaloacetate. (S)-Malate + NAD+ <=> Oxaloacetate + NADH + H+ (R00342, EC 1.1.1.37). Catalysed by malate dehydrogenase: H374_6970.

## Pyruvate oxidation, pyruvate => acetyl-CoA (module M00307, complete in this genome)
1. Pyruvate + Thiamin diphosphate => 2-(alpha-Hydroxyethyl)thiamine diphosphate. Pyruvate + Thiamin diphosphate <=> 2-(alpha-Hydroxyethyl)thiamine diphosphate + CO2 (R00014, EC 1.2.4.1). Catalysed by pyruvate dehydrogenase E1 component subunit alpha: H374_8290; pyruvate dehydrogenase E1 component subunit beta: H374_8280.
2. 2-(alpha-Hydroxyethyl)thiamine diphosphate + Enzyme N6-(lipoyl)lysine <=> [Dihydrolipoyllysine-residue acetyltransferase] S-acetyldihydrolipoyllysine + Thiamin diphosphate (R03270, EC 1.2.4.1). Catalysed by pyruvate dehydrogenase E1 component subunit alpha: H374_8290; pyruvate dehydrogenase E1 component subunit beta: H374_8280.
3. [Dihydrolipoyllysine-residue acetyltransferase] S-acetyldihydrolipoyllysine <=> Acetyl-CoA + Enzyme N6-(dihydrolipoyl)lysine. Acetyl-CoA + Enzyme N6-(dihydrolipoyl)lysine <=> CoA + [Dihydrolipoyllysine-residue acetyltransferase] S-acetyldihydrolipoyllysine (R02569, EC 2.3.1.12). Catalysed by pyruvate dehydrogenase E2 component (dihydrolipoyllysine-residue acetyltransferase): H374_5380.
- Alternative to steps 1-3: Pyruvate => Acetyl-CoA. Pyruvate + CoA + NAD+ <=> Acetyl-CoA + CO2 + NADH + H+ (R00209, EC 1.2.1.104). Catalysed by pyruvate dehydrogenase E1 component subunit alpha: H374_8290; pyruvate dehydrogenase E1 component subunit beta: H374_8280; dihydrolipoyl dehydrogenase: H374_6100, H374_2410; pyruvate dehydrogenase E2 component (dihydrolipoyllysine-residue acetyltransferase): H374_5380.
4. Enzyme N6-(dihydrolipoyl)lysine <=> Enzyme N6-(lipoyl)lysine. Reaction R07618 (H374_6100, H374_2410), as in step 6 of module M00009.

## Modules complete in this genome
- Citrate cycle, first carbon oxidation, oxaloacetate => 2-oxoglutarate (M00010)
- Citrate cycle, second carbon oxidation, 2-oxoglutarate => oxaloacetate (M00011)
- Citrate cycle (TCA cycle, Krebs cycle) (M00009)
- Pyruvate oxidation, pyruvate => acetyl-CoA (M00307)
